Aromatic Compounds Degradation, Phenylacetyl CoA Catabolom in an organism or community that the file does not name
Subsystem of P1_D9 (Mvgnu/glyclact), a genome-scale metabolic model of an organism or community that the file does not name. It holds 3 reactions and 2 genes.
The model file names no subsystems; reactions are grouped by the subsystem or pathway that their identifiers have in BiGG, VMH, KEGG or MetaCyc, so a group may be only a fragment of its pathway.

- H+ + Phenylpyruvate -> CO2 + Phenylacetaldehyde in the cytosol. Phenylpyruvate decarboxylase (EC 4.1.1.-, 4.1.1.43), encoded by CLLMHNFB_02118.
- 2 Ferricytochrome c C42H52FeN8O6S2 [cytosol] + Reduced pyrroloquinoline-quinone [periplasm] -> 2 Ferrocytochrome c C42H53FeN8O6S2 [cytosol] + Pyrroloquinoline-quinone [periplasm]. Cytochrome c reductase  pqq dependent, no gene assigned.
- H2O + Phenethylamine + Pyrroloquinoline-quinone -> Ammonium + Phenylacetaldehyde + Reduced pyrroloquinoline-quinone in the periplasm. Phenethylamine pqq  oxidoreductase  deaminating, encoded by CLLMHNFB_01895.